# De Novo Triacylglycerol Biosynthesis TG(15:0/20:2(11Z,14Z)/20:4(8Z,11Z,14Z,17Z)) (SMP0089018, PW090037)

Organism: Rattus norvegicus
Category: Metabolic

## Summary
A triglyceride (TG, triacylglycerol, TAG, or triacylglyceride) is an ester derived from glycerol and three fatty acids. Triglycerides are the main constituents of body fat in humans and other animals, as well as vegetable fat. They are also present in the blood to enable the bidirectional transference of adipose fat and blood glucose from the liver, and are a major component of human skin oils (Wikipedia). De novo biosynthesis of triglycerides is also known as the phosphatidic acid pathway, and it is mainly associated with the liver and adipose tissue. All membrane-localized enzymes are coloured dark green in the image. First, dihydroxyacetone phosphate (or glycerone phosphate) from glycolysis is used by the cytosolic enzyme glycerol-3-phosphate dehydrogenase [NAD(+)] to synthesize sn-glycerol 3-phosphate. Second, the mitochondrial outer membrane enzyme glycerol-3-phosphate acyltransferase esterifies an acyl-group to the sn-1 position of sn-glycerol 3-phosphate to form 1-acyl-sn-glycerol 3-phosphate (lysophosphatidic acid or LPA). The next three steps are localized to the endoplasmic reticulum membrane. The enzyme 1-acyl-sn-glycerol-3-phosphate acyltransferase converts LPA into phosphatidic acid (1,2-diacyl-sn-glycerol 3-phosphate) by esterifying an acyl-group to the sn-2 position of the glycerol backbone. Next, magnesium-dependent phosphatidate phosphatase catalyzes the conversion of phosphatidic acid into diacylglycerol. Last, the enzyme diacylglycerol O-acyltransferase synthesizes triacylglycerol from diacylglycerol and a fatty acyl-CoA.

## Reactions and transport
1. NADH + Dihydroxyacetone phosphate + Hydrogen Ion => NAD + Glycerol 3-phosphate; catalysed by Glycerol-3-phosphate dehydrogenase [NAD(+)], cytoplasmic (Gpd1l)
2. Pentadecanoyl-CoA + Glycerol 3-phosphate => Coenzyme A + LPA(15:0/0:0); catalysed by Glycerol-3-phosphate acyltransferase 2, mitochondrial (Gpat2)
3. Transport: LPA(15:0/0:0) [Mitochondrial Outer Membrane] => LPA(15:0/0:0) [Endoplasmic Reticulum Membrane]
4. LPA(15:0/0:0) + Eicosadienoyl-CoA => Coenzyme A + PA(15:0/20:2(11Z,14Z)); catalysed by 1-acylglycerol-3-phosphate O-acyltransferase 1
5. Water + PA(15:0/20:2(11Z,14Z)) => DG(15:0/20:2(11Z,14Z)/0:0) + Phosphate; catalysed by Lipin 2
6. DG(15:0/20:2(11Z,14Z)/0:0) + Eicosatetraenoyl-CoA => Coenzyme A + TG(15:0/20:2(11Z,14Z)/20:4(8Z,11Z,14Z,17Z)); catalysed by Diacylglycerol O-acyltransferase (Dgat1)

## Linked pathways
Glycolysis via Dihydroxyacetone phosphate

## Proteins
Glycerol-3-phosphate dehydrogenase [NAD(+)] (Gpd1l, D3ZAP9); Glycerol-3-phosphate acyltransferase 2, mitochondrial (Gpat2, D3ZI76); 1-acylglycerol-3-phosphate O-acyltransferase 1; Lipin 2; Diacylglycerol O-acyltransferase 1 (Dgat1, Q9ERM3)

## Metabolites
Coenzyme A; DG(15:0/20:2(11Z,14Z)/0:0); Dihydroxyacetone phosphate; Eicosadienoyl-CoA; Eicosatetraenoyl-CoA; Glycerol 3-phosphate; Hydrogen Ion; LPA(15:0/0:0); NAD; NADH; PA(15:0/20:2(11Z,14Z)); Pentadecanoyl-CoA; Phosphate; TG(15:0/20:2(11Z,14Z)/20:4(8Z,11Z,14Z,17Z)); Water